Pathway: Aminoacyl-tRNA biosynthesis - Promicromonospora sp. MS192
KEGG pathway proz00970
Organism: Promicromonospora sp. MS192 (Prokaryotes > Bacteria > Actinomycetota > Promicromonospora)
Genes are placed on KEGG's reference pathway by orthology. The organism may not use every step.
Only part of this genome's gene assignments is listed here.
Class: Genetic Information Processing > Translation

[Reactions]
L-Tyrosine => L-Tyrosyl-tRNA(Tyr). ATP + L-Tyrosine + tRNA(Tyr) <=> AMP + Diphosphate + L-Tyrosyl-tRNA(Tyr) (R02918, EC 6.1.1.1). Catalysed by tyrosyl-tRNA synthetase: tyrS (ACO229_11780).
L-Arginine => L-Arginyl-tRNA(Arg). ATP + L-Arginine + tRNA(Arg) <=> AMP + Diphosphate + L-Arginyl-tRNA(Arg) (R03646, EC 6.1.1.19). Catalysed by arginyl-tRNA synthetase: argS (ACO229_14440), argS (ACO229_16775).
L-Aspartate => L-Aspartyl-tRNA(Asn). ATP + L-Aspartate + tRNA(Asn) <=> AMP + Diphosphate + L-Aspartyl-tRNA(Asn) (R03647, EC 6.1.1.23). Catalysed by nondiscriminating aspartyl-tRNA synthetase: aspS (ACO229_03015).
L-Asparaginyl-tRNA(Asn) => L-Aspartyl-tRNA(Asn). L-Asparaginyl-tRNA(Asn) + L-Glutamate + Orthophosphate + ADP <=> L-Aspartyl-tRNA(Asn) + L-Glutamine + ATP + H2O (R04212, EC 6.3.5.6). Catalysed by aspartyl-tRNA(Asn)/glutamyl-tRNA(Gln) amidotransferase subunit B: gatB (ACO229_00030); aspartyl-tRNA(Asn)/glutamyl-tRNA(Gln) amidotransferase subunit C: gatC (ACO229_00020).
L-Cysteine => L-Cysteinyl-tRNA(Cys). ATP + L-Cysteine + tRNA(Cys) <=> AMP + Diphosphate + L-Cysteinyl-tRNA(Cys) (R03650, EC 6.1.1.16). Catalysed by cysteinyl-tRNA synthetase: cysS (ACO229_24135).
Glutaminyl-tRNA => L-Glutamyl-tRNA(Gln). Glutaminyl-tRNA + L-Glutamate + Orthophosphate + ADP <=> L-Glutamyl-tRNA(Gln) + L-Glutamine + ATP + H2O (R03905, EC 6.3.5.7). Catalysed by aspartyl-tRNA(Asn)/glutamyl-tRNA(Gln) amidotransferase subunit B: gatB; aspartyl-tRNA(Asn)/glutamyl-tRNA(Gln) amidotransferase subunit C: gatC.
L-Histidine => L-Histidyl-tRNA(His). ATP + L-Histidine + tRNA(His) <=> AMP + Diphosphate + L-Histidyl-tRNA(His) (R03655, EC 6.1.1.21). Catalysed by histidyl-tRNA synthetase: hisS (ACO229_05300).
L-Isoleucine => L-Isoleucyl-tRNA(Ile). ATP + L-Isoleucine + tRNA(Ile) <=> AMP + Diphosphate + L-Isoleucyl-tRNA(Ile) (R03656, EC 6.1.1.5). Catalysed by isoleucyl-tRNA synthetase: ileS (ACO229_13350).
L-Lysine => L-Lysyl-tRNA. ATP + L-Lysine + tRNA(Lys) <=> AMP + Diphosphate + L-Lysyl-tRNA (R03658, EC 6.1.1.6). Catalysed by lysyl-tRNA synthetase, class II: lysS (ACO229_24025).
L-Methionyl-tRNA + 10-Formyltetrahydrofolate <=> Tetrahydrofolate + N-Formylmethionyl-tRNA (R03940, EC 2.1.2.9). Catalysed by methionyl-tRNA formyltransferase: fmt (ACO229_09190).
L-Phenylalanine => L-Phenylalanyl-tRNA(Phe). ATP + L-Phenylalanine + tRNA(Phe) <=> AMP + Diphosphate + L-Phenylalanyl-tRNA(Phe) (R03660, EC 6.1.1.20). Catalysed by phenylalanyl-tRNA synthetase alpha chain: pheS (ACO229_11975); phenylalanyl-tRNA synthetase beta chain: pheT (ACO229_11970).
L-Serine => L-Seryl-tRNA(Ser). ATP + L-Serine + tRNA(Ser) <=> AMP + Diphosphate + L-Seryl-tRNA(Ser) (R03662, EC 6.1.1.11). Catalysed by seryl-tRNA synthetase: serS (ACO229_20805).
L-Threonine => L-Threonyl-tRNA(Thr). ATP + L-Threonine + tRNA(Thr) <=> AMP + Diphosphate + L-Threonyl-tRNA(Thr) (R03663, EC 6.1.1.3). Catalysed by threonyl-tRNA synthetase: ACO229_10545.
L-Tryptophan => L-Tryptophanyl-tRNA(Trp). ATP + L-Tryptophan + tRNA(Trp) <=> AMP + Diphosphate + L-Tryptophanyl-tRNA(Trp) (R03664, EC 6.1.1.2). Catalysed by tryptophanyl-tRNA synthetase: trpS (ACO229_16195), trpS (ACO229_19470).
L-Valine => L-Valyl-tRNA(Val). ATP + L-Valine + tRNA(Val) <=> AMP + Diphosphate + L-Valyl-tRNA(Val) (R03665, EC 6.1.1.9). Catalysed by valyl-tRNA synthetase: valS (ACO229_13590).
L-Aspartate => L-Aspartyl-tRNA(Asp). tRNA(Asp) + L-Aspartate + ATP <=> L-Aspartyl-tRNA(Asp) + Diphosphate + AMP (R05577, EC 6.1.1.12, 6.1.1.23). Catalysed by aspartyl-tRNA synthetase: aspS (ACO229_05365); nondiscriminating aspartyl-tRNA synthetase: aspS.
L-Glutamate => L-Glutamyl-tRNA(Glu). tRNA(Glu) + L-Glutamate + ATP <=> L-Glutamyl-tRNA(Glu) + Diphosphate + AMP (R05578, EC 6.1.1.17). Catalysed by glutamyl-tRNA synthetase: gltX (ACO229_00380).
L-Serine => L-Seryl-tRNA(Sec). ATP + L-Serine + tRNA(Sec) <=> AMP + Diphosphate + L-Seryl-tRNA(Sec) (R08218, EC 6.1.1.11). Catalysed by seryl-tRNA synthetase: serS.

[Other genes on the map]
ACO229_18705: tRNA-Trp [K14235]
ACO229_18805: tRNA-Tyr [K14236]
